Fatty acid elongation in Nocardia farcinica
Subsystem of KBase model GCF_001182745.1, a genome-scale metabolic model of Nocardia farcinica. It holds 17 reactions and 31 genes.
The model file names no subsystems; reactions are grouped by the subsystem or pathway that their identifiers have in BiGG, VMH, KEGG or MetaCyc, so a group may be only a fragment of its pathway.

reaction | equation | compartment | EC | gene rule | PMID
rxn03239_c0: (S)-3-Hydroxyhexadecanoyl-CoA:NAD+ oxidoreductase | NAD + (S)-3-Hydroxyhexadecanoyl-CoA <-> NADH + H+ + 3-Oxopalmitoyl-CoA | cytosol | 1.1.1.211, 1.1.1.35 | AMO33_RS22605 and AMO33_RS19245 and AMO33_RS20045 and AMO33_RS10060 and AMO33_RS08150 and AMO33_RS00280 | -
rxn02804_c0: myristoyl-CoA:acetylCoA C-myristoyltransferase | Acetyl-CoA + Myristoyl-CoA <-> CoA + 3-Oxopalmitoyl-CoA | cytosol | 2.3.1.155, 2.3.1.16 | AMO33_RS19250 or (AMO33_RS09820 and AMO33_RS18095 and AMO33_RS20170 and AMO33_RS03545 and AMO33_RS21375 and AMO33_RS25845 and AMO33_RS24660 and AMO33_RS14870 and AMO33_RS20975 and AMO33_RS02550 and AMO33_RS03550 and AMO33_RS18265 and AMO33_RS03050 and AMO33_RS27110) | -
rxn03248_c0: Hexanoyl-CoA:acetyl-CoA C-acyltransferase | Acetyl-CoA + Hexanoyl-CoA <-> CoA + 3-Oxooctanoyl-CoA | cytosol | 2.3.1.16 | AMO33_RS19250 or (AMO33_RS09820 and AMO33_RS18095 and AMO33_RS20170 and AMO33_RS03545 and AMO33_RS21375 and AMO33_RS25845 and AMO33_RS24660 and AMO33_RS14870 and AMO33_RS27110 and AMO33_RS20975 and AMO33_RS03550 and AMO33_RS18265 and AMO33_RS03050 and AMO33_RS02550) | -
rxn03246_c0: (S)-Hydroxyoctanoyl-CoA:NAD+ oxidoreductase | NAD + (S)-Hydroxyoctanoyl-CoA <-> NADH + H+ + 3-Oxooctanoyl-CoA | cytosol | 1.1.1.211, 1.1.1.35 | AMO33_RS22605 and AMO33_RS19245 and AMO33_RS20045 and AMO33_RS10060 and AMO33_RS08150 and AMO33_RS00280 | -
rxn03245_c0: (S)-Hydroxydecanoyl-CoA hydro-lyase | (S)-Hydroxydecanoyl-CoA <-> H2O + (2E)-Decenoyl-CoA | cytosol | 4.2.1.17, 4.2.1.74 | AMO33_RS27320 and AMO33_RS27765 and AMO33_RS05335 and AMO33_RS16840 and AMO33_RS25430 and AMO33_RS15450 and AMO33_RS21460 and AMO33_RS05580 and AMO33_RS05145 and AMO33_RS08870 | -
rxn02911_c0: (S)-3-Hydroxydodecanoyl-CoA hydro-lyase | (S)-3-Hydroxydodecanoyl-CoA <-> H2O + (2E)-Dodecenoyl-CoA | cytosol | 4.2.1.17, 4.2.1.74 | AMO33_RS27320 and AMO33_RS08870 and AMO33_RS27765 and AMO33_RS05335 and AMO33_RS25430 and AMO33_RS15450 and AMO33_RS21460 and AMO33_RS05580 and AMO33_RS05145 and AMO33_RS16840 | -
rxn06777_c0: (S)-3-Hydroxytetradecanoyl-CoA:NAD+ oxidoreductase | NAD + (S)-3-Hydroxytetradecanoyl-CoA <-> NADH + H+ + 3-Oxotetradecanoyl-CoA | cytosol | 1.1.1.211, 1.1.1.35 | AMO33_RS22605 and AMO33_RS19245 and AMO33_RS20045 and AMO33_RS10060 and AMO33_RS08150 and AMO33_RS00280 | -
rxn06510_c0: Lauroyl-CoA:acetyl-CoA C-acyltransferase | Acetyl-CoA + Lauroyl-CoA <-> CoA + 3-Oxotetradecanoyl-CoA | cytosol | 2.3.1.16 | AMO33_RS19250 or (AMO33_RS09820 and AMO33_RS18095 and AMO33_RS21375 and AMO33_RS03545 and AMO33_RS25845 and AMO33_RS24660 and AMO33_RS14870 and AMO33_RS03050 and AMO33_RS20975 and AMO33_RS02550 and AMO33_RS03550 and AMO33_RS18265 and AMO33_RS20170 and AMO33_RS27110) | -
rxn03240_c0: (S)-3-Hydroxyhexadecanoyl-CoA hydro-lyase | (S)-3-Hydroxyhexadecanoyl-CoA <-> H2O + (2E)-Hexadecenoyl-CoA | cytosol | 4.2.1.17, 4.2.1.74 | AMO33_RS27320 and AMO33_RS27765 and AMO33_RS05335 and AMO33_RS16840 and AMO33_RS25430 and AMO33_RS15450 and AMO33_RS21460 and AMO33_RS05580 and AMO33_RS05145 and AMO33_RS08870 | -
rxn03244_c0: (S)-Hydroxydecanoyl-CoA:NAD+ oxidoreductase | NAD + (S)-Hydroxydecanoyl-CoA <-> NADH + H+ + 3-Oxodecanoyl-CoA | cytosol | 1.1.1.211, 1.1.1.35 | AMO33_RS22605 and AMO33_RS19245 and AMO33_RS20045 and AMO33_RS10060 and AMO33_RS08150 and AMO33_RS00280 | -
rxn02680_c0: Octanoyl-CoA:acetyl-CoA C-acyltransferase | Acetyl-CoA + Octanoyl-CoA <-> CoA + 3-Oxodecanoyl-CoA | cytosol | 2.3.1.16 | AMO33_RS19250 or (AMO33_RS09820 and AMO33_RS18095 and AMO33_RS20170 and AMO33_RS03545 and AMO33_RS21375 and AMO33_RS25845 and AMO33_RS24660 and AMO33_RS14870 and AMO33_RS27110 and AMO33_RS20975 and AMO33_RS03550 and AMO33_RS18265 and AMO33_RS03050 and AMO33_RS02550) | -
rxn03247_c0: (S)-Hydroxyoctanoyl-CoA hydro-lyase | (S)-Hydroxyoctanoyl-CoA <-> H2O + (2E)-Octenoyl-CoA | cytosol | 4.2.1.17, 4.2.1.74 | AMO33_RS27320 and AMO33_RS27765 and AMO33_RS05335 and AMO33_RS16840 and AMO33_RS25430 and AMO33_RS15450 and AMO33_RS21460 and AMO33_RS05580 and AMO33_RS05145 and AMO33_RS08870 | -
rxn03243_c0: Decanoyl-CoA:acetyl-CoA C-acyltransferase | Acetyl-CoA + Decanoyl-CoA <-> CoA + 3-Oxododecanoyl-CoA | cytosol | 2.3.1.16 | AMO33_RS19250 or (AMO33_RS09820 and AMO33_RS18095 and AMO33_RS21375 and AMO33_RS03545 and AMO33_RS25845 and AMO33_RS24660 and AMO33_RS14870 and AMO33_RS03050 and AMO33_RS20975 and AMO33_RS02550 and AMO33_RS03550 and AMO33_RS18265 and AMO33_RS20170 and AMO33_RS27110) | -
rxn03242_c0: (S)-3-Hydroxydodecanoyl-CoA:NAD+ oxidoreductase | NAD + (S)-3-Hydroxydodecanoyl-CoA <-> NADH + H+ + 3-Oxododecanoyl-CoA | cytosol | 1.1.1.211, 1.1.1.35 | AMO33_RS22605 and AMO33_RS19245 and AMO33_RS20045 and AMO33_RS10060 and AMO33_RS08150 and AMO33_RS00280 | -
rxn03249_c0: (S)-Hydroxyhexanoyl-CoA:NAD+ oxidoreductase | NAD + (S)-Hydroxyhexanoyl-CoA <-> NADH + H+ + 3-Oxohexanoyl-CoA | cytosol | 1.1.1.211, 1.1.1.35 | AMO33_RS22605 and AMO33_RS19245 and AMO33_RS20045 and AMO33_RS10060 and AMO33_RS08150 and AMO33_RS00280 | -
rxn00874_c0: butanoyl-CoA:acetyl-CoA C-butanoyltransferase | Acetyl-CoA + Butyryl-CoA <-> CoA + 3-Oxohexanoyl-CoA | cytosol | 2.3.1.16, 2.3.1.9 | AMO33_RS19250 or (AMO33_RS09820 and AMO33_RS18095 and AMO33_RS20170 and AMO33_RS03545 and AMO33_RS21375 and AMO33_RS25845 and AMO33_RS24660 and AMO33_RS14870 and AMO33_RS27110 and AMO33_RS20975 and AMO33_RS03550 and AMO33_RS18265 and AMO33_RS03050 and AMO33_RS02550) or (AMO33_RS21375 and AMO33_RS25845 and AMO33_RS24660 and AMO33_RS14870 and AMO33_RS03050 and AMO33_RS20975 and AMO33_RS02550 and AMO33_RS03550 and AMO33_RS18265 and AMO33_RS20170 and AMO33_RS27110) | -
rxn03241_c0: (S)-3-Hydroxytetradecanoyl-CoA hydro-lyase | (S)-3-Hydroxytetradecanoyl-CoA <-> H2O + (2E)-Tetradecenoyl-CoA | cytosol | 4.2.1.17, 4.2.1.74 | AMO33_RS27320 and AMO33_RS08870 and AMO33_RS27765 and AMO33_RS05335 and AMO33_RS25430 and AMO33_RS15450 and AMO33_RS21460 and AMO33_RS05580 and AMO33_RS05145 and AMO33_RS16840 | -

Genes: AMO33_RS22605, AMO33_RS19245, AMO33_RS20045, AMO33_RS10060, AMO33_RS08150, AMO33_RS00280, AMO33_RS19250, AMO33_RS09820, AMO33_RS18095, AMO33_RS20170, AMO33_RS03545, AMO33_RS21375, AMO33_RS25845, AMO33_RS24660, AMO33_RS14870, AMO33_RS27110, AMO33_RS20975, AMO33_RS03550, AMO33_RS18265, AMO33_RS03050, AMO33_RS02550, AMO33_RS27320, AMO33_RS27765, AMO33_RS05335, AMO33_RS16840, AMO33_RS25430, AMO33_RS15450, AMO33_RS21460, AMO33_RS05580, AMO33_RS05145, AMO33_RS08870